F3R08 (sirno/niche_expansion_data): Riboflavin metabolism
Organism: an organism or community that the file does not name
3 reactions and 4 genes.
The model file names no subsystems; reactions are grouped by the subsystem or pathway that their identifiers have in BiGG, VMH, KEGG or MetaCyc, so a group may be only a fragment of its pathway.

reaction | equation | compartment | EC | gene rule | PMID
ACP1_FMN: ACP1 FMN | FMN + H2O → Phosphate + Riboflavin | cytosol | 3.1.3.2 | SEED_fig_6666666_304738_peg_3374 | -
GTPCII: GTP cyclohydrolase II | GTP + 3 H2O → Formate + 2 H+ + Diphosphate + 2 5 Diamino 6 hydroxy 4 5 phosphoribosylamino pyrimidine | cytosol | - | SEED_fig_6666666_304738_peg_2452 or SEED_fig_6666666_304738_peg_3469 | -
DHPPDA: Diaminohydroxyphosphoribosylaminopyrimidine deaminase | H+ + H2O + 2 5 Diamino 6 hydroxy 4 5 phosphoribosylamino pyrimidine → 5-Amino-6-(5'-phosphoribosylamino)uracil + Ammonium | cytosol | - | SEED_fig_6666666_304738_peg_3470 | -

Genes: SEED_fig_6666666_304738_peg_3374, SEED_fig_6666666_304738_peg_3470, SEED_fig_6666666_304738_peg_2452, SEED_fig_6666666_304738_peg_3469